One subsystem of SRR9205921.asm1 (Gibbons-Lab/2021_microbiome_course_data), a genome-scale metabolic model of an organism or community that the file does not name: 5 reactions and 4 genes.
The model file names no subsystems; reactions are grouped by the subsystem or pathway that their identifiers have in BiGG, VMH, KEGG or MetaCyc, so a group may be only a fragment of its pathway.

1. Deamino-NAD+ nucleotidohydrolase, EC 3.6.1.22, 3.6.1.9
   Deamino-NAD+ + H2O -> AMP + 2 H+ + Nicotinate D-ribonucleotide  (cytosol)
   Genes: k141_55_46
   KEGG R03004; MetaNetX MNXR97624

2. Nicotinate-mononucleotide adenylyltransferase, EC 6.3.5.1
   ATP + Deamino-NAD+ + L-Glutamine + H2O -> AMP + L-Glutamate + H+ + NAD+ + Diphosphate  (cytosol)
   Genes: k141_135_47
   Rhea 24384, 24385; KEGG R00257; MetaNetX MNXR97678

3. Nicotinamide ribonucleotide phosphohydrolase, EC 3.1.3.-, 3.1.3.5
   H2O + NMN -> Phosphate + N Ribosylnicotinamide  (cytosol)
   Genes: k141_138_124
   Rhea 30815, 30816; KEGG R02323; MetaNetX MNXR101970

4. Purine nucleoside phosphorylase, EC 2.4.2.1
   Phosphate + N Ribosylnicotinamide <-> H+ + Nicotinamide + Alpha-D-Ribose 1-phosphate  (cytosol)
   Genes: k141_129_4
   KEGG R02294; MetaNetX MNXR103048

5. Nucleotide phosphatase, EC 2.4.2.1
   H+ + Nicotinate + Alpha-D-Ribose 1-phosphate -> Nicotinate D-ribonucleoside + Phosphate  (cytosol)
   Genes: k141_129_4
   KEGG R02295; MetaNetX MNXR102011

Subsystem: NAD Metabolism